# Vancomycin resistance - Mycobacterium tuberculosis UT205
KEGG pathway mtd01502
Organism: Mycobacterium tuberculosis UT205 (Prokaryotes > Bacteria > Actinomycetota > Mycobacterium)
Derived from the reference map by orthology, which does not show that the pathway is active here.
Class: Human Diseases > Drug resistance: antimicrobial

[Genes]
lpqR (UDA_0838): lpqR [K08641; EC 3.4.13.22]
ddlA (UDA_2981c): ddlA [K01921; EC 6.3.2.4]
alr (UDA_3423c): alr [K01775; EC 5.1.1.1]
murF (UDA_2157c): murF [K01929; EC 6.3.2.10]
murX (UDA_2156c): murX [K01000; EC 2.7.8.13]
murG (UDA_2153c): murG [K02563; EC 2.4.1.227]
